ABC transporters - Blattabacterium sp. (Blatta orientalis)
KEGG pathway bbq02010
Organism: Blattabacterium sp. (Blatta orientalis) (Prokaryotes > Bacteria > Bacteroidota > Blattabacterium)
Derived from the reference map by orthology, which does not show that the pathway is active here.
Class: Environmental Information Processing > Membrane transport

Interactions and regulation (reference wiring, genes placed by orthology)
  Key: -> activation, -| inhibition, => induced expression, =| repressed expression, --- binding, -+- dissociation, ..> indirect effect, -/- lost interaction, ... state change.
  Lipoprotein is linked to the complex of BLBBOR_588 [lolD] + BLBBOR_160 [lolC_E_F]/BLBBOR_033 [lolC_E_F] (relation type not given)
  Lipopolysaccharide is linked to the complex of BLBBOR_009 [lptB] + BLBBOR_392 [lptG] + BLBBOR_323 [lptF] (relation type not given)

Genes
  BLBBOR_160: lipoprotein-releasing system permease protein [K09808]
  BLBBOR_033: lipoprotein-releasing system permease protein [K09808]
  BLBBOR_588: lipoprotein-releasing system ATP-binding protein [K09810; EC 7.6.2.-]
  BLBBOR_323: putative permease YjgP/YjgQ family [K07091]
  BLBBOR_392: putative permease YjgP/YjgQ family protein [K11720]
  BLBBOR_009: lipopolysaccharide export system ATP-binding protein [K06861; EC 7.5.2.5]
  BLBBOR_202: ABC transporter ATP-binding protein [K18889]
  BLBBOR_007: ABC transporter ATP-binding protein/permease [K18890]
